Transport [erm, mm] in an organism or community that the file does not name
Subsystem of tarmodelspombe (hongzhonglu/AlphaGEM), a genome-scale metabolic model of an organism or community that the file does not name. It holds 30 reactions.

reaction | equation | compartment | EC | gene rule | PMID
phosphatidate (1-16:0, 2-16:1) transport, ER membrane-mitochondrial membrane | phosphatidate (1-16:0, 2-16:1) [erm] <-> phosphatidate (1-16:0, 2-16:1) [mitochondrial membrane] | several | - | - | -
phosphatidate (1-16:1, 2-16:1) transport, ER membrane-mitochondrial membrane | phosphatidate (1-16:1, 2-16:1) [erm] <-> phosphatidate (1-16:1, 2-16:1) [mitochondrial membrane] | several | - | - | -
phosphatidate (1-18:0, 2-16:1) transport, ER membrane-mitochondrial membrane | phosphatidate (1-18:0, 2-16:1) [erm] <-> phosphatidate (1-18:0, 2-16:1) [mitochondrial membrane] | several | - | - | -
phosphatidate (1-18:1, 2-16:1) transport, ER membrane-mitochondrial membrane | phosphatidate (1-18:1, 2-16:1) [erm] <-> phosphatidate (1-18:1, 2-16:1) [mitochondrial membrane] | several | - | - | -
phosphatidate (1-16:0, 2-18:1) transport, ER membrane-mitochondrial membrane | phosphatidate (1-16:0, 2-18:1) [erm] <-> phosphatidate (1-16:0, 2-18:1) [mitochondrial membrane] | several | - | - | -
phosphatidate (1-16:1, 2-18:1) transport, ER membrane-mitochondrial membrane | phosphatidate (1-16:1, 2-18:1) [erm] <-> phosphatidate (1-16:1, 2-18:1) [mitochondrial membrane] | several | - | - | -
phosphatidyl-L-serine (1-16:0, 2-16:1) transport, ER membrane-mitochondrial membrane | phosphatidyl-L-serine (1-16:0, 2-16:1) [erm] <-> phosphatidyl-L-serine (1-16:0, 2-16:1) [mitochondrial membrane] | several | - | - | -
phosphatidyl-L-serine (1-16:1, 2-16:1) transport, ER membrane-mitochondrial membrane | phosphatidyl-L-serine (1-16:1, 2-16:1) [erm] <-> phosphatidyl-L-serine (1-16:1, 2-16:1) [mitochondrial membrane] | several | - | - | -
phosphatidyl-L-serine (1-18:0, 2-16:1) transport, ER membrane-mitochondrial membrane | phosphatidyl-L-serine (1-18:0, 2-16:1) [erm] <-> phosphatidyl-L-serine (1-18:0, 2-16:1) [mitochondrial membrane] | several | - | - | -
phosphatidyl-L-serine (1-18:1, 2-16:1) transport, ER membrane-mitochondrial membrane | phosphatidyl-L-serine (1-18:1, 2-16:1) [erm] <-> phosphatidyl-L-serine (1-18:1, 2-16:1) [mitochondrial membrane] | several | - | - | -
phosphatidyl-L-serine (1-16:0, 2-18:1) transport, ER membrane-mitochondrial membrane | phosphatidyl-L-serine (1-16:0, 2-18:1) [erm] <-> phosphatidyl-L-serine (1-16:0, 2-18:1) [mitochondrial membrane] | several | - | - | -
phosphatidyl-L-serine (1-16:1, 2-18:1) transport, ER membrane-mitochondrial membrane | phosphatidyl-L-serine (1-16:1, 2-18:1) [erm] <-> phosphatidyl-L-serine (1-16:1, 2-18:1) [mitochondrial membrane] | several | - | - | -
phosphatidyl-L-serine (1-18:0, 2-18:1) transport, ER membrane-mitochondrial membrane | phosphatidyl-L-serine (1-18:0, 2-18:1) [erm] <-> phosphatidyl-L-serine (1-18:0, 2-18:1) [mitochondrial membrane] | several | - | - | -
phosphatidyl-L-serine (1-18:1, 2-18:1) transport, ER membrane-mitochondrial membrane | phosphatidyl-L-serine (1-18:1, 2-18:1) [erm] <-> phosphatidyl-L-serine (1-18:1, 2-18:1) [mitochondrial membrane] | several | - | - | -
phosphatidylethanolamine (1-16:0, 2-16:1) transport, mitochondrial membrane-ER membrane | phosphatidylethanolamine (1-16:0, 2-16:1) [mitochondrial membrane] <-> phosphatidylethanolamine (1-16:0, 2-16:1) [erm] | several | - | - | -
phosphatidylethanolamine (1-16:1, 2-16:1) transport, mitochondrial membrane-ER membrane | phosphatidylethanolamine (1-16:1, 2-16:1) [mitochondrial membrane] <-> phosphatidylethanolamine (1-16:1, 2-16:1) [erm] | several | - | - | -
phosphatidylethanolamine (1-18:0, 2-16:1) transport, mitochondrial membrane-ER membrane | phosphatidylethanolamine (1-18:0, 2-16:1) [mitochondrial membrane] <-> phosphatidylethanolamine (1-18:0, 2-16:1) [erm] | several | - | - | -
phosphatidylethanolamine (1-18:1, 2-16:1) transport, mitochondrial membrane-ER membrane | phosphatidylethanolamine (1-18:1, 2-16:1) [mitochondrial membrane] <-> phosphatidylethanolamine (1-18:1, 2-16:1) [erm] | several | - | - | -
phosphatidylethanolamine (1-16:0, 2-18:1) transport, mitochondrial membrane-ER membrane | phosphatidylethanolamine (1-16:0, 2-18:1) [mitochondrial membrane] <-> phosphatidylethanolamine (1-16:0, 2-18:1) [erm] | several | - | - | -
phosphatidylethanolamine (1-16:1, 2-18:1) transport, mitochondrial membrane-ER membrane | phosphatidylethanolamine (1-16:1, 2-18:1) [mitochondrial membrane] <-> phosphatidylethanolamine (1-16:1, 2-18:1) [erm] | several | - | - | -
phosphatidylethanolamine (1-18:0, 2-18:1) transport, mitochondrial membrane-ER membrane | phosphatidylethanolamine (1-18:0, 2-18:1) [mitochondrial membrane] <-> phosphatidylethanolamine (1-18:0, 2-18:1) [erm] | several | - | - | -
phosphatidylethanolamine (1-18:1, 2-18:1) transport, mitochondrial membrane-ER membrane | phosphatidylethanolamine (1-18:1, 2-18:1) [mitochondrial membrane] <-> phosphatidylethanolamine (1-18:1, 2-18:1) [erm] | several | - | - | -
phosphatidylcholine (1-16:0, 2-16:1) transport, ER membrane-mitochondrial membrane | phosphatidylcholine (1-16:0, 2-16:1) [erm] <-> phosphatidylcholine (1-16:0, 2-16:1) [mitochondrial membrane] | several | - | - | -
phosphatidylcholine (1-16:1, 2-16:1) transport, ER membrane-mitochondrial membrane | phosphatidylcholine (1-16:1, 2-16:1) [erm] <-> phosphatidylcholine (1-16:1, 2-16:1) [mitochondrial membrane] | several | - | - | -
phosphatidylcholine (1-18:0, 2-16:1) transport, ER membrane-mitochondrial membrane | phosphatidylcholine (1-18:0, 2-16:1) [erm] <-> phosphatidylcholine (1-18:0, 2-16:1) [mitochondrial membrane] | several | - | - | -
phosphatidylcholine (1-18:1, 2-16:1) transport, ER membrane-mitochondrial membrane | phosphatidylcholine (1-18:1, 2-16:1) [erm] <-> phosphatidylcholine (1-18:1, 2-16:1) [mitochondrial membrane] | several | - | - | -
phosphatidylcholine (1-16:0, 2-18:1) transport, ER membrane-mitochondrial membrane | phosphatidylcholine (1-16:0, 2-18:1) [erm] <-> phosphatidylcholine (1-16:0, 2-18:1) [mitochondrial membrane] | several | - | - | -
phosphatidylcholine (1-16:1, 2-18:1) transport, ER membrane-mitochondrial membrane | phosphatidylcholine (1-16:1, 2-18:1) [erm] <-> phosphatidylcholine (1-16:1, 2-18:1) [mitochondrial membrane] | several | - | - | -
phosphatidylcholine (1-18:0, 2-18:1) transport, ER membrane-mitochondrial membrane | phosphatidylcholine (1-18:0, 2-18:1) [erm] <-> phosphatidylcholine (1-18:0, 2-18:1) [mitochondrial membrane] | several | - | - | -
phosphatidylcholine (1-18:1, 2-18:1) transport, ER membrane-mitochondrial membrane | phosphatidylcholine (1-18:1, 2-18:1) [erm] <-> phosphatidylcholine (1-18:1, 2-18:1) [mitochondrial membrane] | several | - | - | -